One subsystem of Path2Models BMID000000141116, a genome-scale metabolic model of Thermotoga neapolitana (strain ATCC 49049 / DSM 4359 / NS-E): 3 reactions and 2 genes.
The model assigns no subsystems; reactions are grouped by the KEGG pathway of their KEGG reaction, so a group may be only a fragment of its pathway. Arrows are two-way because the pipeline did not curate directions.

reaction | equation | compartment | EC | gene rule | PMID
retinol:NAD+ oxidoreductase | H(+) + NADH(2-) + retinal <=> all-trans-retinol + NAD(+) | intracellular | 1.1.1.1, 1.1.1.105 | CTN_0580 | -
retinol: NADP+ oxidoreductase | H(+) + retinal + NADPH <=> all-trans-retinol + NADP(+) | intracellular | 1.1.1.-, 1.1.1.105, 1.1.1.300 | CTN_0580 | -
retinyl-palmitate palmitohydrolase | H2O + all-trans-retinyl palmitate <=> H(+) + palmitate + all-trans-retinol | intracellular | 3.1.1.-, 3.1.1.1, 3.1.1.13, 3.1.1.21, 3.1.1.3, 3.1.1.64 | MetaCyc_GJFG_686_MONOMER | -

Genes: CTN_0580, MetaCyc_GJFG_686_MONOMER

Subsystem: Retinol metabolism